Viral life cycle - HIV-1 - Mycobacterium tuberculosis KZN 1435
KEGG pathway mtb03250
Organism: Mycobacterium tuberculosis KZN 1435 (Prokaryotes > Bacteria > Actinomycetota > Mycobacterium)
Projected from a reference pathway through KEGG orthologs, so not all of it need apply to this organism.
Class: Genetic Information Processing > Information processing in viruses

Genes
  TBMG_00009: iron-regulated peptidyl-prolyl-cis-trans-isomerase A ppiA [K03767; EC 5.2.1.8]
